One subsystem of B3R18 (sirno/niche_expansion_data), a genome-scale metabolic model of an organism or community that the file does not name: 30 reactions and 18 genes.
The model file names no subsystems; reactions are grouped by the subsystem or pathway that their identifiers have in BiGG, VMH, KEGG or MetaCyc, so a group may be only a fragment of its pathway.

- Arsenate + 2 Reduced glutathione => Arsenite + Oxidized glutathione + H2O in the cytosol. Arsenate reductase (EC 1.20.4.1), encoded by SEED_fig_6666666_289155_peg_3246.
- Calcium [cytosol] + Sodium [periplasm] <=> Sodium [cytosol] + Calcium [periplasm]. Calcium / sodium antiporter (1:1), encoded by SEED_fig_6666666_289155_peg_3795.
- Cadmium [periplasm] => Cadmium [cytosol]. Cadmium (+2) transport in via permease (no H+), encoded by SEED_fig_6666666_289155_peg_700.
- H+ [cytosol] + 2 Chloride [periplasm] => 2 Chloride [cytosol] + H+ [periplasm]. Chloride transport out via proton antiport (2:1) (periplasm), encoded by SEED_fig_6666666_289155_peg_719.
- Co2+ [periplasm] => Co2+ [cytosol]. Cobalt transport in via permease (no H+), encoded by SEED_fig_6666666_289155_peg_700.
- Cu2+ [periplasm] => Cu2+ [cytosol]. Copper transport in via permease (no H+), encoded by SEED_fig_6666666_289155_peg_700.
- Fe2+ [periplasm] => Fe2+ [cytosol]. Iron (+2) transport in via permease (no H+), encoded by SEED_fig_6666666_289155_peg_700.
- ATP [cytosol] + H2O [cytosol] + Fe(III)dicitrate [periplasm] => ADP [cytosol] + 2 Citrate [cytosol] + Fe3+ [cytosol] + H+ [cytosol] + Phosphate [cytosol]. Iron transport from ferric-dicitrate via ABC system (periplasm), encoded by SEED_fig_6666666_289155_peg_2696.
- ATP [cytosol] + H2O [cytosol] + Fe-enterobactin [periplasm] => ADP [cytosol] + Fe-enterobactin [cytosol] + H+ [cytosol] + Phosphate [cytosol]. Fe-enterobactin transport via ABC system (periplasm) (EC 3.6.3.34), no gene assigned.
- 2 Fe-enterobactin + Reduced riboflavin => 2 Enterochelin + 2 Fe2+ + 2 H+ + Riboflavin in the cytosol. Fe-enterobactin reduction (Fe(III)-unloading), no gene assigned.
- Enterochelin [periplasm] + H+ [periplasm] => H+ [cytosol] + Enterochelin [extracellular space]. Enterochelin transport (secretion periplasm), no gene assigned.
- Reduced riboflavin + 2 Ferrioxamine-E-fe => 2 Fe2+ + 2 H+ + Riboflavin + 2 Ferrioxamine-E in the cytosol. Ferrioxamine Fe III reduction and offloading, no gene assigned.
- ATP [cytosol] + H2O [cytosol] + Magnesium [periplasm] => ADP [cytosol] + H+ [cytosol] + Magnesium [cytosol] + Phosphate [cytosol]. Magnesium (Mg+2) ABC transporter (ubtake, periplasm) (EC 3.6.3.2), encoded by SEED_fig_6666666_289155_peg_1334.
- Mn2+ [periplasm] => Mn2+ [cytosol]. Manganese transport in via permease (no H+), encoded by SEED_fig_6666666_289155_peg_700.
- ATP [cytosol] + H2O [cytosol] + Mn2+ [periplasm] => ADP [cytosol] + H+ [cytosol] + Mn2+ [cytosol] + Phosphate [cytosol]. Manganese Mn2 transport via ABC system periplasm (EC 3.6.3.35), encoded by SEED_fig_6666666_289155_peg_2.
- ATP [cytosol] + H2O [cytosol] + Molybdate [periplasm] => ADP [cytosol] + H+ [cytosol] + Molybdate [cytosol] + Phosphate [cytosol]. Molybdate transport via ABC system (periplasm) (EC 3.6.3.29), encoded by SEED_fig_6666666_289155_peg_3951 or SEED_fig_6666666_289155_peg_886.
- Sodium [cytosol] + H+ [periplasm] => H+ [cytosol] + Sodium [periplasm]. Sodium transport out via proton antiport (cytoplasm to periplasm), encoded by SEED_fig_6666666_289155_peg_2218 or SEED_fig_6666666_289155_peg_967.
- Ammonium [periplasm] <=> Ammonium [cytosol]. Ammonia reversible transport (periplasm), spontaneous (no gene).
- ATP [cytosol] + H2O [cytosol] + Nickel [periplasm] => ADP [cytosol] + H+ [cytosol] + Nickel [cytosol] + Phosphate [cytosol]. Nickel transport via ABC system (uptake, periplasm) (EC 3.6.3.24), encoded by SEED_fig_6666666_289155_peg_3951.
- O2 [periplasm] <=> O2 [cytosol]. O2 transport via diffusion (periplasm), spontaneous (no gene).
- ATP [cytosol] + H2O [cytosol] + Salmochelin-S4-Fe-III [periplasm] => ADP [cytosol] + H+ [cytosol] + Phosphate [cytosol] + Salmochelin-S4-Fe-III [cytosol]. Salmochelin S4 Fe III transport via ABC system periplasm, no gene assigned.
- Reduced riboflavin + 2 Salmochelin-S4-Fe-III => 2 Fe2+ + 2 H+ + Riboflavin + 2 Salmochelin-S4 in the cytosol. Salmochelin S4 Fe III reduction Fe III unloading, no gene assigned.
- H+ [periplasm] + Salmochelin-S4 [periplasm] => H+ [cytosol] + Salmochelin-S4 [extracellular space]. Salmochelin S4 transport secretion periplasm, no gene assigned.
- ATP [cytosol] + H2O [cytosol] + Sulfate [periplasm] => ADP [cytosol] + H+ [cytosol] + Phosphate [cytosol] + Sulfate [cytosol]. Sulfate transport via ABC system (periplasm) (EC 3.6.3.25), encoded by SEED_fig_6666666_289155_peg_3951 or SEED_fig_6666666_289155_peg_886.
- ATP [cytosol] + H2O [cytosol] + Thiosulfate [periplasm] => ADP [cytosol] + H+ [cytosol] + Phosphate [cytosol] + Thiosulfate [cytosol]. Thiosulfate transport via ABC system (periplasm) (EC 3.6.3.25), encoded by SEED_fig_6666666_289155_peg_3951 or SEED_fig_6666666_289155_peg_886.
- H+ [periplasm] + Potassium [periplasm] => H+ [cytosol] + Potassium [cytosol]. Potassium transport in via proton symport (periplasm), encoded by SEED_fig_6666666_289155_peg_2165 or SEED_fig_6666666_289155_peg_3064 or SEED_fig_6666666_289155_peg_3401 or SEED_fig_6666666_289155_peg_3402 or (SEED_fig_6666666_289155_peg_3401 and SEED_fig_6666666_289155_peg_3402).
- Potassium [cytosol] + H+ [periplasm] => H+ [cytosol] + Potassium [periplasm]. Potassium transport out via proton antiport (periplasm), encoded by SEED_fig_6666666_289155_peg_1853 or SEED_fig_6666666_289155_peg_2218 or SEED_fig_6666666_289155_peg_3064.
- ATP [cytosol] + H2O [cytosol] + Zinc [cytosol] => ADP [cytosol] + H+ [cytosol] + Phosphate [cytosol] + Zinc [periplasm]. Zinc (Zn+2) ABC transporter, efflux (periplasm) (EC 3.6.3.5), encoded by SEED_fig_6666666_289155_peg_3424.
- Zinc [periplasm] => Zinc [cytosol]. Zinc transport in via permease (no H+), encoded by SEED_fig_6666666_289155_peg_700.
- ATP [cytosol] + H2O [cytosol] + Zinc [periplasm] => ADP [cytosol] + H+ [cytosol] + Phosphate [cytosol] + Zinc [cytosol]. Zinc (Zn+2) transport via ABC system (periplasm) (EC 3.6.3.5), encoded by SEED_fig_6666666_289155_peg_1511 or SEED_fig_6666666_289155_peg_2 or SEED_fig_6666666_289155_peg_3951.

Genes: SEED_fig_6666666_289155_peg_3246, SEED_fig_6666666_289155_peg_3795, SEED_fig_6666666_289155_peg_700, SEED_fig_6666666_289155_peg_719, SEED_fig_6666666_289155_peg_2696, SEED_fig_6666666_289155_peg_2165, SEED_fig_6666666_289155_peg_3064, SEED_fig_6666666_289155_peg_3401, SEED_fig_6666666_289155_peg_3402, SEED_fig_6666666_289155_peg_1853, SEED_fig_6666666_289155_peg_2218, SEED_fig_6666666_289155_peg_1334, SEED_fig_6666666_289155_peg_2, SEED_fig_6666666_289155_peg_3951, SEED_fig_6666666_289155_peg_886, SEED_fig_6666666_289155_peg_967, SEED_fig_6666666_289155_peg_3424, SEED_fig_6666666_289155_peg_1511

Subsystem: Inorganic Ion Transport and Metabolism